Phospholipid Biosynthesis CL(14:0/16:0/16:1(9Z)/14:0) (SMP0121364, PW122672)

Organism: Pseudomonas aeruginosa
Category: Metabolite Pathway / Metabolic
Propagated by homology from SMP0001052

Summary:
Phospholipids are membrane components in P. aeruginosa. All phospholipids contain sn-glycerol-3-phosphate esterified with fatty acids at the sn-1 and sn-2 positions. The reaction starts from a glycerone phosphate (dihydroxyacetone phosphate) produced in glycolysis. The glycerone phosphate is transformed into an sn-glycerol 3-phosphate (glycerol 3 phosphate) by NADPH-driven glycerol-3-phosphate dehydrogenase. sn-Glycerol 3-phosphate is transformed to a 1-acyl-sn-glycerol 3-phosphate (lysophosphatidic acid). This can be achieved by an sn-glycerol-3-phosphate acyltransferase that interacts either with a long-chain acyl-CoA or with an acyl-[acp]. The 1-acyl-sn-glycerol 3-phosphate is transformed into a 1,2-diacyl-sn-glycerol 3-phosphate (phosphatidic acid) through a 1-acylglycerol-3-phosphate O-acyltransferase. This compound is then converted into a CPD-diacylglycerol through a CTP phosphatidate cytididyltransferase. CPD-diacylglycerol can be transformed either into an L-1-phosphatidylserine or an L-1-phosphatidylglycerol-phosphate through a phosphatidylserine synthase or a phosphatidylglycerophosphate synthase, respectively. The L-1-phosphatidylserine transforms into L-1-phosphatidylethanolamine through a phosphatidylserine decarboxylase. On the other hand, L-1-phosphatidylglycerol-phosphate gets transformed into an L-1-phosphatidyl-glycerol through a phosphatidylglycerophosphatase. These 2 products combine to produce a cardiolipin and an ethanolamine. The L-1 phosphatidyl-glycerol can also interact with cardiolipin synthase resulting in a glycerol and a cardiolipin.

Proteins:
Cardiolipin synthase A (clsA, B7V5T6); acyl-[acp]; Phosphatidylserine decarboxylase proenzyme (psd, A6VD70); Glycerol-3-phosphate acyltransferase (plsB, B7V2U0)

Metabolites:
CDP-DG(14:0/16:0); CDP-DG(16:1(9Z)/14:0); CL(14:0/16:0/16:1(9Z)/14:0); Carbon dioxide; Coenzyme A; Cytidine monophosphate; Cytidine triphosphate; Dihydroxyacetone phosphate; Ethanolamine; Glycerol; Glycerol 3-phosphate; Hydrogen Ion; L-Serine; LPA(14:0/0:0); NADP; NADPH; PA(14:0/16:0); PE(14:0/16:0); PG(14:0/16:0); PG(16:1(9Z)/14:0); PGP(16:1(9Z)/14:0); PS(14:0/16:0); Palmityl-CoA; Phosphate; Pyrophosphate; Tetradecanoyl-CoA; Water; a holo-[acyl-carrier protein]

Reactions and transport:
1. Dihydroxyacetone phosphate + Hydrogen Ion + NADPH => NADP + Glycerol 3-phosphate; catalyst: glycerol-3-phosphate dehydrogenase (aerobic); EC 1.1.1.94
2. acyl-[acp] + Glycerol 3-phosphate => a holo-[acyl-carrier protein] + LPA(14:0/0:0); catalyst: Glycerol-3-phosphate acyltransferase (plsB); EC 2.3.1.15
3. LPA(14:0/0:0) + acyl-[acp] => a holo-[acyl-carrier protein] + PA(14:0/16:0); EC 2.3.1.51
4. Cytidine triphosphate + Hydrogen Ion + PA(14:0/16:0) => CDP-DG(14:0/16:0) + Pyrophosphate
5. L-Serine + CDP-DG(14:0/16:0) => Cytidine monophosphate + PS(14:0/16:0) + Hydrogen Ion
6. PS(14:0/16:0) + Hydrogen Ion => PE(14:0/16:0) + Carbon dioxide; catalyst: Phosphatidylserine decarboxylase proenzyme (psd)
7. Palmityl-CoA + LPA(14:0/0:0) => Coenzyme A + PA(14:0/16:0)
8. CDP-DG(16:1(9Z)/14:0) + Glycerol 3-phosphate => Cytidine monophosphate + PGP(16:1(9Z)/14:0) + Hydrogen Ion; EC 2.7.8.5
9. PGP(16:1(9Z)/14:0) + Water => PG(16:1(9Z)/14:0) + Phosphate; catalyst: phosphatidylglycerophosphatase
10. PG(16:1(9Z)/14:0) + PG(14:0/16:0) => Glycerol + CL(14:0/16:0/16:1(9Z)/14:0); catalyst: cardiolipin synthase (clsA); EC 2.7.8.-
11. PE(14:0/16:0) + PG(16:1(9Z)/14:0) => Ethanolamine + CL(14:0/16:0/16:1(9Z)/14:0)
12. Tetradecanoyl-CoA + Glycerol 3-phosphate => Coenzyme A + LPA(14:0/0:0); catalyst: Glycerol-3-phosphate acyltransferase (plsB)

Linked pathways:
Glycolysis and Pyruvate Dehydrogenase (SMP0000807) via Dihydroxyacetone phosphate

References:
PMID 17038190, PMID 28767643, PMID 8654980, PMID 10984043, PMID 19047519